miBC2022_Adlercreutzia_murintestinalis_DSM112345-draft (thh32/MiMiC2): ppGpp biosynthesis
Organism: an organism or community that the file does not name
3 reactions and 2 genes.

- ATP + GTP -> 2 H+ + AMP + Guanosine 5'-triphosphate,3'-diphosphate in the cytosol. ATP:GTP 3'-diphosphotransferase (EC 2.7.6.5), encoded by NODE_2_length_128759_cov_15.094683_18284_20344.
- ATP + GDP -> 2 H+ + AMP + Guanosine 3',5'-bis(diphosphate) in the cytosol. GDP diphosphokinase (EC 2.7.6.5), encoded by NODE_2_length_128759_cov_15.094683_18284_20344.
- H2O + Guanosine 3',5'-bis(diphosphate) -> PPi + GDP in the cytosol. guanosine-3',5'-bis(diphosphate) 3'-diphosphohydrolase (EC 3.1.7.2), encoded by NODE_2_length_128759_cov_15.094683_18137_20275.